One subsystem of Model Exported from COBRA Toolbox (Apolinario8/UC_projeto), a genome-scale metabolic model of an organism or community that the file does not name: 4 reactions and 5 genes.
The model file names no subsystems; reactions are grouped by the subsystem or pathway that their identifiers have in BiGG, VMH, KEGG or MetaCyc, so a group may be only a fragment of its pathway.

reaction | equation | compartment | EC | gene rule | PMID
3-oxoacyl-CoA synthase (18:0) | Malonyl-CoA + Palmitoyl-CoA (n-C16:0CoA) => 3-Oxooctadecanoyl-CoA + CO2 + CoA | cytoplasm | 2.3.1.199 | COBRAProtein148 | -
3-oxoacyl-CoA reductase (18:0) | 3-Oxooctadecanoyl-CoA + H+ + NADPH => 3-Hydroxyoctadecanoyl-CoA + NADP+ | cytoplasm | 1.1.1.330 | COBRAProtein147 | -
stearoyl-CoA delta9-desaturase | 2 Ferrocytochrome b5 + 2 H+ + O2 + Stearoyl-CoA (n-C18:0CoA) => 2 Ferricytochrome b5 + 2 H2O + (9Z)-octadecenoyl-coa | cytoplasm | 1.14.19.1 | COBRAProtein120 | -
fatty-acyl-CoA hydrolase (18:1(9Z)) | H2O + (9Z)-octadecenoyl-coa => CoA + H+ + octadecenoate (18:1(9Z)) | cytoplasm | - | COBRAProtein152 or COBRAProtein151 | -

Genes: COBRAProtein147, COBRAProtein148, COBRAProtein120, COBRAProtein152, COBRAProtein151

Subsystem: Biosynthesis of unsaturated fatty acids